One subsystem of Path2Models BMID000000141347, a genome-scale metabolic model of Idiomarina loihiensis (strain ATCC BAA-735 / DSM 15497 / L2-TR): 2 reactions and 4 genes.
The model assigns no subsystems; reactions are grouped by the KEGG pathway of their KEGG reaction, so a group may be only a fragment of its pathway. Arrows are two-way because the pipeline did not curate directions.

reaction | equation | compartment | EC | gene rule | PMID
D-alanine:D-alanine ligase (ADP-forming) | H(+) + D-alanyl-D-alanine + ADP + phosphate <-> 2 D-alanine zwitterion + ATP | intracellular | 6.3.2.4 | IL_RS02230 [IL0438] or MetaCyc_GI0U_441_MONOMER | -
alanine racemase | D-alanine zwitterion <-> L-alanine zwitterion | intracellular | 5.1.1.1 | alr [IL0040] or MetaCyc_GI0U_40_MONOMER | -

Subsystem: D-Alanine metabolism